Folate biosynthesis in Saccharomyces cerevisiae S288C
Subsystem of Model Exported from COBRA Toolbox (hongzhonglu/yeast_GEM_multi_omics_analysis), a genome-scale metabolic model of Saccharomyces cerevisiae S288C. It holds 9 reactions and 7 genes.

reaction | equation | compartment | EC | gene rule | PMID
r_0066: 4-amino-4-deoxychorismate synthase | chorismate + L-glutamine → 4-amino-4-deoxychorismate + L-glutamate | cytoplasm | - | ABZ1 [YNR033W] | -
r_0067: 4-aminobenzoate synthase | 4-amino-4-deoxychorismate → 4-aminobenzoate + H+ + pyruvate | cytoplasm | - | ABZ2 [YMR289W] | -
r_0346: dihydrofolate synthase | 7,8-dihydropteroate + ATP + L-glutamate → ADP + dihydrofolic acid + H+ + phosphate | cytoplasm | - | FOL3 [YMR113W] | -
r_0344: dihydrofolate reductase | dihydrofolic acid + H+ + NADPH → NADP(+) + THF | cytoplasm | - | DFR1 [YOR236W] | -
r_0347: dihydroneopterin aldolase | 7,8-dihydroneopterin → 2-amino-6-(hydroxymethyl)-7,8-dihydropteridin-4-ol + glycolaldehyde | cytoplasm | - | FOL1 [YNL256W] | -
r_0350: dihydropteroate synthase | 2-amino-6-(hydroxymethyl)-7,8-dihydropteridin-4-ol + 4-aminobenzoate → 7,8-dihydropteroate + H2O | cytoplasm | - | FOL1 [YNL256W] | -
r_0524: GTP cyclohydrolase I | GTP + H2O → 7,8-dihydroneopterin 3'-triphosphate + formate + H+ | cytoplasm | - | FOL2 [YGR267C] | -
r_1744: dihydroneopterin triphosphate pyrophosphatase | 7,8-dihydroneopterin 3'-triphosphate + H2O → 7,8-dihydroneopterin 3'-phosphate + diphosphate + H+ | cytoplasm | - | - | -
r_0348: dihydroneopterin monophosphate dephosphorylase | 7,8-dihydroneopterin 3'-phosphate + H2O → 7,8-dihydroneopterin + phosphate | cytoplasm | - | GET3 [YDL100C] | -

Genes: ABZ1, ABZ2, DFR1, FOL3, FOL1, GET3, FOL2